Blood group biosynthesis in Homo sapiens
Subsystem of blankName (saracardoso/Metabolic_Models), a genome-scale metabolic model of Homo sapiens. It holds 49 reactions and 16 genes.

reaction | equation | compartment | EC | gene rule | PMID
MAR08275 | LacCer pool + UDP-N-acetylglucosamine → H+ + lc3Cer + UDP | Golgi apparatus | 2.4.1.206 | B3GNT5 | -
MAR08276 | lc3Cer + UDP-galactose → H+ + lc4Cer + UDP | Golgi apparatus | 2.4.1.- | B3GALT5 | - Closed in the default model.
MAR08262 | GDP-L-fucose + lc4Cer → GDP + H+ + type I H glycolipid | Golgi apparatus | 2.4.1.69 | FUT1 or FUT2 | - Closed in the default model.
MAR08263 | type I H glycolipid + UDP-N-acetyl-D-galactosamine → H+ + type I A glycolipid + UDP | Golgi apparatus | - | ABO | - Closed in the default model.
MAR08264 | GDP-L-fucose + type I A glycolipid → fucacgalfucgalacglcgalgluside heparan sulfate + GDP + H+ | Golgi apparatus | 2.4.1.65 | FUT5 or FUT6 or FUT3 | - Closed in the default model.
MAR08267 | type I H glycolipid + UDP-galactose → H+ + type I B glycolipid + UDP | Golgi apparatus | 2.4.1.40 | ABO | - Closed in the default model.
MAR08268 | GDP-L-fucose + type I B glycolipid → fucgalfucgalacglcgalgluside heparan sulfate + GDP + H+ | Golgi apparatus | 2.4.1.65 | FUT5 or FUT6 or FUT3 | - Closed in the default model.
MAR08271 | GDP-L-fucose + type I H glycolipid → GDP + glycolipid + H+ | Golgi apparatus | 2.4.1.65 | FUT5 or FUT6 or FUT3 | - Closed in the default model.
Fucosyltransferase 3 (Galactoside 3 (4)-L-Fucosyltransferase, Lewis Blood Group Included) 1 | GDP-L-fucose + type I H glycolipid → GDP + H+ + Leb Glycolipid | Golgi apparatus | 2.4.1.65 | FUT3 | 12424536, 12493760, 1977660 Closed in the default model.
MAR08318 | CMP-N-acetylneuraminate + lc4Cer → acngalacglcgalgluside heparan sulfate + CMP + H+ | Golgi apparatus | 2.4.99.6 | ST3GAL4 or ST3GAL3 | - Closed in the default model.
MAR08319 | acngalacglcgalgluside heparan sulfate + GDP-L-fucose → GDP + H+ + IV3Neu5Ac,III4Fuc-Lc4Cer | Golgi apparatus | - | FUT3 | - Closed in the default model.
MAR08277 | lc3Cer + UDP-galactose → H+ + lactoneotetraosylceramide + UDP | Golgi apparatus | 2.4.1.- | B3GNT3 | -
MAR08278 | lactoneotetraosylceramide + UDP-N-acetylglucosamine → H+ + nLc5Cer + UDP | Golgi apparatus | 2.4.1.- | B3GNT2 | -
MAR08279 | nLc5Cer [Golgi apparatus] + UDP-galactose [Golgi apparatus] → H+ [Golgi apparatus] + nLc6Cer [cytosol] + UDP [Golgi apparatus] | several | 2.4.1.- | B3GNT3 | -
UDP-GlcNac:Betagal Beta-1, 3-N-Acetylglucosaminyltransferase 3, Golgi Apparatus | nLc5Cer + UDP-galactose → H+ + nLc6Cer + UDP | Golgi apparatus | - | B3GNT3 | 10072769
MAR08291 | GDP-L-fucose + nLc6Cer → GDP + H+ + VI2Fuc-nLc6 | Golgi apparatus | 2.4.1.69 | FUT1 or FUT2 | -
MAR08292 | UDP-N-acetyl-D-galactosamine + VI2Fuc-nLc6 → acgalfucgalacglcgal14acglcgalgluside heparan sulfate + H+ + UDP | Golgi apparatus | 2.4.1.40 | ABO | -
MAR08293 | acgalfucgalacglcgal14acglcgalgluside heparan sulfate + UDP-galactose → galacgalfucgalacglcgal14acglcgalgluside heparan sulfate + H+ + UDP | Golgi apparatus | 2.4.1.- | B3GNT3 | -
MAR08294 | galacgalfucgalacglcgal14acglcgalgluside heparan sulfate + GDP-L-fucose → fucgalacgalfucgalacglcgal14acglcgalgluside heparan sulfate + GDP + H+ | Golgi apparatus | 2.4.1.69 | FUT1 or FUT2 | -
MAR08295 | fucgalacgalfucgalacglcgal14acglcgalgluside heparan sulfate + UDP-N-acetyl-D-galactosamine → H+ + type IIIAb + UDP | Golgi apparatus | 2.4.1.40 | ABO | -
MAR08298 | UDP-galactose + VI2Fuc-nLc6 → galfucgalacglcgal14acglcgalgluside heparan sulfate + H+ + UDP | Golgi apparatus | 2.4.1.40 | ABO | - Closed in the default model.
MAR08330 | GDP-L-fucose + VI2Fuc-nLc6 → fucfucgalacglcgal14acglcgalgluside heparan sulfate + GDP + H+ | Golgi apparatus | 2.4.1.- | FUT9 | - Closed in the default model.
MAR08331 | fucfucgalacglcgal14acglcgalgluside heparan sulfate + GDP-L-fucose → fucfucfucgalacglcgal14acglcgalgluside heparan sulfate + GDP + H+ | Golgi apparatus | 2.4.1.- | FUT9 | - Closed in the default model.
MAR08305 | nLc6Cer + UDP-N-acetylglucosamine → H+ + nLc7Cer + UDP | Golgi apparatus | - | B3GNT2 | -
MAR08306 | nLc7Cer + UDP-galactose → H+ + nLc8Cer + UDP | Golgi apparatus | 2.4.1.- | B3GNT3 | -
MAR08307 | GDP-L-fucose + nLc8Cer → fucgalacglc13galacglcgal14acglcgalgluside heparan sulfate + GDP + H+ | Golgi apparatus | 2.4.1.- | FUT9 | -
MAR08308 | fucgalacglc13galacglcgal14acglcgalgluside heparan sulfate + GDP-L-fucose → fucfucgalacglc13galacglcgal14acglcgalgluside heparan sulfate + GDP + H+ | Golgi apparatus | 2.4.1.- | FUT9 | -
MAR08309 | fucfucgalacglc13galacglcgal14acglcgalgluside heparan sulfate + GDP-L-fucose → fucfucfucgalacglc13galacglcgal14acglcgalgluside heparan sulfate + GDP + H+ | Golgi apparatus | 2.4.1.- | FUT9 | -
MAR08316 | nLc6Cer + UDP-N-acetylglucosamine → G00077 + H+ + UDP | Golgi apparatus | 2.4.1.150 | GCNT2 | -
MAR08317 | G00077 [Golgi apparatus] + UDP-galactose [Golgi apparatus] → H+ [cytosol] + iso-nLc8Cer [cytosol] + UDP [Golgi apparatus] | several | 2.4.1.- | B3GNT3 | -
UDP-GlcNac:Betagal Beta-1, 3-N-Acetylglucosaminyltransferase 3, Golgi Apparatus | G00077 + UDP-galactose → H+ + UDP + I-Antigen | Golgi apparatus | - | B3GNT3 | 10072769
Galactoside 2-Alpha-L-Fucosyltransferase 1 | 2 GDP-L-fucose + I-Antigen → fucfucgalacglcgalacglcgal14acglcgalgluside heparan sulfate + 2 GDP + 2 H+ | Golgi apparatus | 2.4.1.69 | FUT1 | 2118655
MAR08302 | fucfucgalacglcgalacglcgal14acglcgalgluside heparan sulfate + 2 UDP-galactose → galgalfucfucgalacglcgalacglcgal14acglcgalgluside heparan sulfate + 2 H+ + 2 UDP | Golgi apparatus | 2.4.1.40 | ABO | -
MAR08332 | GDP-L-fucose + nLc6Cer → GDP + H+ + V3Fuc-nLc6Cer | Golgi apparatus | 2.4.1.- | FUT9 | - Closed in the default model.
MAR08333 | GDP-L-fucose + V3Fuc-nLc6Cer → fucfuc132galacglcgal14acglcgalgluside heparan sulfate + GDP + H+ | Golgi apparatus | 2.4.1.- | FUT9 | - Closed in the default model.
MAR08334 | GDP-L-fucose + nLc6Cer → GDP + H+ + III3Fuc-nLc6Cer | Golgi apparatus | 2.4.1.- | FUT9 | - Closed in the default model.
MAR08337 | CMP-N-acetylneuraminate + nLc6Cer → CMP + H+ + VI3NeuAc-nLc6Cer | Golgi apparatus | 2.4.99.10 | ST3GAL6 | - Closed in the default model.
MAR08280 | GDP-L-fucose + lactoneotetraosylceramide → GDP + H+ + type II H glycolipid | Golgi apparatus | 2.4.1.69 | FUT1 or FUT2 | -
MAR08281 | type II H glycolipid + UDP-galactose → galfuc12gal14acglcgalgluside heparan sulfate + H+ + UDP | Golgi apparatus | 2.4.1.40 | ABO | - Closed in the default model.
MAR08284 | type II H glycolipid + UDP-N-acetyl-D-galactosamine → acgalfuc12gal14acglcgalgluside heparan sulfate + H+ + UDP | Golgi apparatus | 2.4.1.40 | ABO | -
MAR08285 | acgalfuc12gal14acglcgalgluside heparan sulfate + UDP-galactose → galacgalfuc12gal14acglcgalgluside heparan sulfate + H+ + UDP | Golgi apparatus | 2.4.1.- | B3GNT3 | -
MAR08286 | galacgalfuc12gal14acglcgalgluside heparan sulfate + GDP-L-fucose → GDP + H+ + type III H glycolipid | Golgi apparatus | 2.4.1.69 | FUT1 or FUT2 | -
MAR08288 | type III H glycolipid + UDP-N-acetyl-D-galactosamine → H+ + type III A glycolipid + UDP | Golgi apparatus | 2.4.1.40 | ABO | -
MAR08287 | GDP-L-fucose + type II H glycolipid → GDP + glycolipid + H+ | Golgi apparatus | 2.4.1.- | FUT9 | - Closed in the default model.
Alpha- (1, 3)-Fucosyltransferase | GDP-L-fucose + type II H glycolipid → GDP + H+ + Ley Glycolipid | Golgi apparatus | 2.4.1.152 | FUT9 | 10386598 Closed in the default model.
MAR08322 | GDP-L-fucose + lactoneotetraosylceramide → GDP + H+ + lacto-N-fucopentaosyl-III-ceramide | Golgi apparatus | 2.4.1.- | FUT9 | - Closed in the default model.
MAR08325 | CMP-N-acetylneuraminate + lactoneotetraosylceramide → CMP + H+ + sialyl-3-paragloboside | Golgi apparatus | 2.4.99.10 | ST3GAL6 | - Closed in the default model.
MAR08326 | GDP-L-fucose + sialyl-3-paragloboside → GDP + H+ + IV3NeuAc,III3Fuc-nLc4Cer | Golgi apparatus | 2.4.1.- | FUT9 | - Closed in the default model.
MAR08327 | CMP-N-acetylneuraminate + sialyl-3-paragloboside → 3,8-LD1 + CMP + H+ | Golgi apparatus | 2.4.99.- | ST8SIA5 | - Closed in the default model.

Genes: FUT1, FUT2, ABO, FUT5, FUT6, FUT3, B3GNT5, B3GALT5, B3GNT3, B3GNT2, FUT9, GCNT2, ST3GAL4, ST3GAL3, ST3GAL6, ST8SIA5